One subsystem of AGORA2 Helicobacter pylori UM066, a genome-scale metabolic model of Helicobacter pylori UM066, version 2.01: 3 reactions and 4 genes.
Reactions are grouped by the subsystem they have in other AGORA2 strains.

- ATP + 1D-myo-inositol 1,4,5-trisphosphate(6-) => ADP + H+ + 1D-myo-inositol 1,3,4,5-tetrakisphosphate(8-) in the cytoplasm. Inositol-1, 4, 5-Trisphosphate 3-Kinase, encoded by WP_015643079.1 or N201_RS09930.
- H2O + myo-inositol hexakisphosphate(12-) <=> myo-inositol 1,3,4,5,6-pentakisphosphate(10-) + phosphate in the cytoplasm. myo-Inositol-hexakisphosphate 6-phosphohydrolase, encoded by N201_RS11890.
- ATP + 1-phosphatidyl-1D-myo-inositol 4-phosphate(3-) <=> ADP + H+ + phosphatidylinositol 4,5-bisphosphate in the cytoplasm. ATP:1-phosphatidyl-1D-myo-inositol-4-phosphate 5-phosphotransferase, encoded by WP_001216267.1.

Subsystem: Inositol phosphate metabolism